Pathway: Galactose metabolism - Pseudomonas putida F1
KEGG pathway ppf00052
Organism: Pseudomonas putida F1 (Prokaryotes > Bacteria > other Gammaproteobacteria > Pseudomonas)
The steps and any description are KEGG's general ones. This genome's genes are matched to them by orthology.
Class: Metabolism > Carbohydrate metabolism

[Galactose degradation, Leloir pathway, galactose => alpha-D-glucose-1P (module M00632, partly present)]
1. D-Galactose <=> alpha-D-Galactose (R10619, EC 5.1.3.3). Catalysed by aldose 1-epimerase: Pput_1199.
2. alpha-D-Galactose => alpha-D-Galactose 1-phosphate. Reaction R01092. No gene is listed for this step.
3. alpha-D-Galactose 1-phosphate + UDP-glucose <=> UDP-alpha-D-galactose + D-Glucose 1-phosphate. Reaction R00955. No gene is listed for this step.
4. UDP-alpha-D-galactose <=> UDP-glucose. UDP-glucose <=> UDP-alpha-D-galactose (R00291, EC 5.1.3.2). Catalysed by UDP-glucose 4-epimerase: Pput_0536, Pput_2586, Pput_3907.

[Further reactions]
* alpha-D-Glucose <=> alpha-D-Glucose 6-phosphate. ATP + alpha-D-Glucose <=> ADP + alpha-D-Glucose 6-phosphate (R01786, EC 2.7.1.2). Catalysed by glucokinase: Pput_1049.
* D-Glucose 1-phosphate <=> UDP-glucose. UTP + D-Glucose 1-phosphate <=> Diphosphate + UDP-glucose (R00289, EC 2.7.7.9). Catalysed by UTP--glucose-1-phosphate uridylyltransferase: Pput_1949.
* D-Glucose 1-phosphate <=> alpha-D-Glucose 6-phosphate (R00959, EC 5.4.2.2). Catalysed by phosphoglucomutase: Pput_2193; phosphomannomutase / phosphoglucomutase: Pput_5197.
